reduced_model (LewisLabUCSD/iCHO3K): NUCLEOTIDES
Organism: an organism or community that the file does not name
14 reactions and 13 genes.

1. cytidine kinase (GTP), EC 2.7.1.213, 2.7.1.48
   Cytidine + GTP => H+ + GDP + CMP  (cytosol)
   Genes: (100754740) or (100760992)

2. deoxycytidine kinase, mitochondrial
   ATP(4-) + 2'-deoxycytidine => H+ + ADP(3-) + dCMP  (mitochondrion)
   Genes: 100766785

3. cytidylate kinase (dCMP),mitochondrial, EC 2.7.4.13, 2.7.4.14, 2.7.4.25
   ATP(4-) + dCMP <=> ADP(3-) + dCDP  (mitochondrion)
   Genes: 100754791

4. dCTP diphosphatase
   H2O + dCTP => H+ + Diphosphate(3-) + dCMP  (cytosol)
   Genes: 100769832

5. dCTP diphosphatase, nuclear, EC 3.6.1.12, 3.6.1.65, 3.6.1.9
   H2O + dCTP => H+ + Diphosphate(3-) + dCMP  (nucleus)
   Genes: 100769832

6. dCTP diphosphatase, mitochondrial, EC 3.6.1.12, 3.6.1.65, 3.6.1.9
   H2O + dCTP => H+ + Diphosphate(3-) + dCMP  (mitochondrion)
   Genes: 100769832

7. dTTP diphosphatase
   H2O + dTTP => H+ + Diphosphate(3-) + dTMP  (cytosol)
   Genes: 100769832

8. dTTP diphosphatase, nuclear, EC 3.6.1.19, 3.6.1.9
   H2O + dTTP => H+ + Diphosphate(3-) + dTMP  (nucleus)
   Genes: 100769832

9. dTTP diphosphatase, mitochondrial, EC 3.6.1.19, 3.6.1.9
   H2O + dTTP => H+ + Diphosphate(3-) + dTMP  (mitochondrion)
   Genes: 100769832

10. dATP diphosphatase
   H2O + dATP => H+ + Diphosphate(3-) + dAMP(2-)  (cytosol)
   Genes: 100769832

11. deoxyadenylate kinase
   ATP(4-) + dAMP(2-) <=> ADP(3-) + dADP  (cytosol)
   Genes: (100758717) or (100759346) or (100761703) or (100760489) or (100767050) or (100752880)

12. uridylate kinase (dUMP)
   ATP(4-) + dUMP <=> ADP(3-) + dUDP  (cytosol)
   Genes: (100758717) or (100755252)

13. deoxyadenylate kinase (GTP)
   GTP + dAMP(2-) <=> GDP + dADP  (cytosol)
   Genes: 100758717

14. nucleoside-diphosphatase (GDP), Golgi apparatus, EC 3.6.1.42, 3.6.1.5, 3.6.1.6
   H2O + GDP => H+ + GMP(3-) + phosphate  (Golgi apparatus)
   Genes: 100771637